2-Acyl-sn-glycero-3-phosphoethanolamine (N-C14:0) metabolism (SMP0685472)

Organism: Campylobacter coli
Category: Metabolite Pathway / Metabolic
Propagated by homology from SMP0653515

Summary:
The metabolism of 1-Acyl-sn-glycero-3-phosphoethanolamine compounds represents a tightly coordinated sequence of biosynthetic and degradative processes that connect lipid metabolism with central carbon pathways such as glycolysis. The pathway typically begins with the formation of glycerol 3-phosphate, generated through the NADPH-dependent reduction of dihydroxyacetone phosphate (DHAP) by glycerol-3-phosphate dehydrogenase, linking the lipid pathway to glycolytic intermediates. This glycerol 3-phosphate then serves as a foundational scaffold for phospholipid biosynthesis. In the first acylation step, glycerol-3-phosphate acyltransferase transfers an acyl group from a corresponding acyl-CoA (such as lauroyl-, myristoyl-, or palmitoyl-CoA) to the sn-1 position, producing a lysophosphatidic acid (LysoPA) species. A second acyl chain, typically unsaturated, is added at the sn-2 position by 1-acylglycerol-3-phosphate O-acyltransferase, forming a fully acylated phosphatidic acid (PA). This PA is then activated by CDP-diglyceride synthetase using cytidine triphosphate (CTP) to yield CDP-diacylglycerol (CDP-DG), a key intermediate in the biosynthesis of phospholipids. Through the action of phosphatidylserine synthase, L-serine is incorporated to form phosphatidylserine (PS), which is subsequently decarboxylated by phosphatidylserine decarboxylase to produce phosphatidylethanolamine (PE). This PE can then undergo N-acylation of its ethanolamine headgroup, catalyzed by phospholipase A1, which transfers an additional acyl group (often saturated) from an acyl-CoA to form 1-Acyl-sn-glycero-3-phosphoethanolamine (N-acyl-PE). At this point, the N-acyl-PE molecule may function as a membrane-associated signaling or structural lipid. However, it can also be routed back into central metabolism. Glycerophosphoryl diester phosphodiesterase hydrolyzes the compound to yield 1-acyl-sn-glycerol 3-phosphate, ethanolamine, and a proton. The liberated ethanolamine is further catabolized by ethanolamine ammonia-lyase, which converts it into acetaldehyde and ammonia. Acetaldehyde is then oxidized by acetaldehyde dehydrogenase in the presence of NAD⁺ and Coenzyme A to form acetyl-CoA, a core metabolic intermediate that feeds directly into the TCA cycle or glycolysis via the acetyl-CoA.